Lactobacillus parabuchneri strain FAM21835 (Tjmoutinho/Lactobacillus): Pentose phosphate pathway
Organism: Lentilactobacillus parabuchneri
15 reactions and 18 genes.
The model file names no subsystems; reactions are grouped by the subsystem or pathway that their identifiers have in BiGG, VMH, KEGG or MetaCyc, so a group may be only a fragment of its pathway.

- NAD + beta-D-Glucose <-> NADH + H+ + Gluconolactone in the cytosol. beta-D-Glucose:NAD+ 1-oxoreductase (EC 1.1.1.118, 1.1.1.47), encoded by 152331_._24_._peg_._780 or 152331_._24_._peg_._780.
- NADP + beta-D-Glucose <-> NADPH + H+ + Gluconolactone in the cytosol. beta-D-Glucose:NADP+ 1-oxoreductase (EC 1.1.1.119, 1.1.1.47), encoded by 152331_._24_._peg_._780 or 152331_._24_._peg_._780.
- ATP + D-Ribose <-> ADP + H+ + ribose-5-phosphate in the cytosol. ATP:D-ribose 5-phosphotransferase (EC 2.7.1.15), encoded by 152331_._24_._peg_._154.
- ATP + ribose-5-phosphate <-> AMP + H+ + PRPP in the cytosol. ATP:D-ribose-5-phosphate diphosphotransferase (EC 2.7.6.1), encoded by 152331_._24_._peg_._157 or 152331_._24_._peg_._1703.
- Ribose 1-phosphate <-> ribose-5-phosphate in the cytosol. D-Ribose 1,5-phosphomutase (EC 5.4.2.2, 5.4.2.7), encoded by 152331_._24_._peg_._1620 or 152331_._24_._peg_._1962.
- ATP + 2-keto-3-deoxygluconate <-> ADP + H+ + 2-Keto-3-deoxy-6-phosphogluconate in the cytosol. ATP:2-dehydro-3-deoxy-D-gluconate 6-phosphotransferase (EC 2.7.1.178, 2.7.1.45), encoded by 152331_._24_._peg_._1064 or 152331_._24_._peg_._350.
- deoxyribose-1-phosphate <-> deoxyribose-5-phosphate in the cytosol. 2-Deoxy-D-ribose 1-phosphate 1,5-phosphomutase (EC 5.4.2.7), encoded by 152331_._24_._peg_._1620.
- deoxyribose-5-phosphate <-> Acetaldehyde + Glyceraldehyde3-phosphate in the cytosol. 2-deoxy-D-ribose-5-phosphate acetaldehyde-lyase (D-glyceraldehyde-3-phosphate-forming) (EC 4.1.2.4), encoded by 152331_._24_._peg_._1619.
- ADP + H+ + deoxyribose-5-phosphate <-> ATP + Thyminose in the cytosol. Deoxyribokinase (EC 2.7.1.15), encoded by 152331_._24_._peg_._154.
- ATP + GLCN <-> ADP + H+ + 6-Phospho-D-gluconate in the cytosol. ATP:D-Gluconate 6-phosphotransferase (EC 2.7.1.12), encoded by (152331_._24_._peg_._1001 or 152331_._24_._peg_._1641) or (152331_._24_._peg_._1001 or 152331_._24_._peg_._1641).
- NADP + 6-Phospho-D-gluconate -> NADPH + CO2 + D-Ribulose5-phosphate in the cytosol. 6-Phospho-D-gluconate:NADP+ 2-oxidoreductase (decarboxylating) (EC 1.1.1.351, 1.1.1.44), encoded by 152331_._24_._peg_._936 or 152331_._24_._peg_._987.
- D-Ribulose5-phosphate <-> D-Xylulose5-phosphate in the cytosol. D-Ribulose-5-phosphate 3-epimerase (EC 5.1.3.1), encoded by 152331_._24_._peg_._2163.
- Phosphate + D-Xylulose5-phosphate -> H2O + Glyceraldehyde3-phosphate + Acetylphosphate in the cytosol. D-Xylulose 5-phosphate D-glyceraldehyde-3-phosphate-lyase (adding phosphate; acetyl-phosphate-forming) (EC 4.1.2.22, 4.1.2.9), encoded by 152331_._24_._peg_._1131 or 152331_._24_._peg_._960.
- NADP + beta-D-Glucose 6-phosphate <-> NADPH + H+ + 6-phospho-D-glucono-1-5-lactone in the cytosol. beta-D-Glucose-6-phosphate:NADP+ 1-oxoreductase (EC 1.1.1.49), encoded by 152331_._24_._peg_._937.
- H2O + 6-phospho-D-glucono-1-5-lactone -> H+ + 6-Phospho-D-gluconate in the cytosol. 6-Phospho-D-glucono-1,5-lactone lactonohydrolase (EC 3.1.1.31), encoded by 152331_._24_._peg_._1111.